reduced_model_ZeLa_P2_Bio146 (LewisLabUCSD/iCHO3K): PROPANOATE METABOLISM
Organism: an organism or community that the file does not name
8 reactions and 13 genes.

1. 3-hydroxypropionate dehydrogenase (r0365), EC 1.1.1.59
   NAD+ + 3-hydroxypropanoate => H+ + NADH + malonate semialdehyde  (mitochondrion)

2. methylmalonate-semialdehyde dehydrogenase (malonic semialdehyde), mitochondrial (MMSAD3m), EC 1.2.1, 1.2.1.18, 1.2.1.27
   CoA + NAD+ + malonate semialdehyde => acetyl-coa + NADH + co2  (mitochondrion)
   Genes: Aldh6a1

3. 2-Hydroxybutyrate:NAD+ oxidoreductase (2HBO), EC 1.1.1.27
   NAD+ + 2 hydroxybutyrate c4h7o3 <=> H+ + NADH + 2-oxobutanoate  (cytosol)
   Genes: Ldha or Ldhb or Uevld or Ldhd or LOC100770821 or LOC100751672

4. Acetoacetyl-CoA:acetate CoA-transferase (AACOAT), EC 6.2.1.16
   atp c10h12n5o13p3 + CoA + acetoacetate => amp c10h12n5o7p + diphosphate + acetoacetyl-coa  (cytosol)
   Genes: Aacs

5. acetate-CoA ligase (ADP-forming) (ACCOAL), EC 6.2.1.13
   atp c10h12n5o13p3 + CoA + propionate (n-c3:0) => phosphate + adp c10h12n5o10p2 + propanoyl-coa  (cytosol)
   Genes: Acss2

6. acetyl-CoA synthase (propionate) (ACS2), EC 6.2.1.17
   atp c10h12n5o13p3 + CoA + propionate (n-c3:0) => amp c10h12n5o7p + diphosphate + propanoyl-coa  (cytosol)
   Genes: Aacs or Acss2

7. Acetoacetate decarboxylation (irreversible), mitochondrial (ADCim), EC 4.1.1.4
   H+ + acetoacetate => co2 + Acetone  (mitochondrion)

8. Propanoyl-CoA:FAD 2,3-oxidoreductase, mitochondrial (PPCOAOm), EC 1.3.8.7
   FAD + propanoyl-coa => FADH2 + acryloyl-coa(4-)  (mitochondrion)
   Genes: Acad8 or Acad9 or Acads or Acadsb